One subsystem of 698954.3 (emmamglass/bacterialvaginosis_interactions), a genome-scale metabolic model of Gardnerella vaginalis 6420B: 4 reactions and 4 genes.
The model file names no subsystems; reactions are grouped by the subsystem or pathway that their identifiers have in BiGG, VMH, KEGG or MetaCyc, so a group may be only a fragment of its pathway.
Identifiers like gva:HMPREF0424_0623 are KEGG genes, often of other species, which seem to stand in for this genome's matching genes.

- Propionate + ATP <=> Propionyl phosphate + ADP in the cytosol. ATP:propanoate phosphotransferase (EC 2.7.2.1, 2.7.2.15), encoded by gva:HMPREF0424_0623.
- Phosphate + Propionyl-CoA <=> CoA + Propionyl phosphate in the cytosol. PTAALT-RXN (EC 2.3.1.-, 2.3.1.222, 2.3.1.8), encoded by gva:HMPREF0424_0624.
- 2-Hydroxybutyrate + NAD <=> NADH + H+ + 2-Oxobutyrate in the cytosol. 2-Hydroxybutyrate:NAD+ oxidoreductase (EC 1.1.1.27), encoded by gva:HMPREF0424_0663.
- CoA + 2-Oxobutyrate <=> Formate + Propionyl-CoA in the cytosol. 2-Oxobutanoate formate lyase (EC 2.3.1.-, 2.3.1.54), encoded by gva:HMPREF0424_0886.

Genes: gva:HMPREF0424_0623, gva:HMPREF0424_0663, gva:HMPREF0424_0886, gva:HMPREF0424_0624

Subsystem: Propanoate metabolism